One subsystem of Path2Models BMID000000142643, a genome-scale metabolic model of Nostoc sp. (strain ATCC 29411 / PCC 7524): 5 reactions and 4 genes.
The model assigns no subsystems; reactions are grouped by the KEGG pathway of their KEGG reaction, so a group may be only a fragment of its pathway. Arrows are two-way because the pipeline did not curate directions.

1. beta-alanine:2-oxoglutarate aminotransferase, EC 2.6.1.19, 2.6.1.55
   3-oxopropanoate + L-glutamate <-> beta-alanine zwitterion + 2-oxoglutarate  (intracellular)
   Genes: Nos7524_4783

2. (R)-Pantoate:beta-alanine ligase (AMP-forming), EC 6.3.2.1
   H(+) + diphosphate(3-) + AMP + (R)-pantothenate <-> beta-alanine zwitterion + ATP + (R)-pantoate  (intracellular)
   Genes: Nos7524_1029

3. L-aspartate 1-carboxy-lyase (beta-alanine-forming), EC 4.1.1.11, 4.1.1.15
   H(+) + L-aspartate(1-) <-> CO(2) + beta-alanine zwitterion  (intracellular)
   Genes: Nos7524_4886

4. L-Alanine:3-oxopropanoate aminotransferase, EC 2.6.1.18
   3-oxopropanoate + L-alanine zwitterion <-> beta-alanine zwitterion + pyruvate  (intracellular)
   Genes: Nos7524_4783

5. primary-amine oxidase, EC 1.4.3.21, 1.4.3.22, 1.4.3.6
   H2O + propane-1,3-diamine + dioxygen <-> NH4(+) + hydrogen peroxide + 3-ammoniopropanal  (intracellular)
   Genes: Nos7524_4552

Subsystem: beta-Alanine metabolism